Valine, leucine and isoleucine biosynthesis - Aggregatibacter actinomycetemcomitans D7S-1
KEGG pathway aan00290
Organism: Aggregatibacter actinomycetemcomitans D7S-1 (Prokaryotes > Bacteria > other Gammaproteobacteria > Aggregatibacter)
The steps and any description are KEGG's general ones. This genome's genes are matched to them by orthology.
Class: Metabolism > Amino acid metabolism

## Reactions
- Pyruvate => (S)-2-Acetolactate. (S)-2-Acetolactate + CO2 <=> 2 Pyruvate (R00226, EC 2.2.1.6). Catalysed by acetolactate synthase I/II/III large subunit: D7S_00873.
- 3-Methyl-2-oxobutanoic acid => L-Valine. L-Valine + 2-Oxoglutarate <=> 3-Methyl-2-oxobutanoic acid + L-Glutamate (R01214, EC 2.6.1.42). Catalysed by branched-chain amino acid aminotransferase: D7S_00229.
- 2-Oxobutanoate => (S)-2-Aceto-2-hydroxybutanoate. Pyruvate + 2-Oxobutanoate <=> (S)-2-Aceto-2-hydroxybutanoate + CO2 (R08648, EC 2.2.1.6). Catalysed by acetolactate synthase I/II/III large subunit: D7S_00873.
- (S)-3-Methyl-2-oxopentanoic acid => L-Isoleucine. L-Isoleucine + 2-Oxoglutarate <=> (S)-3-Methyl-2-oxopentanoic acid + L-Glutamate (R02199, EC 2.6.1.42). Catalysed by branched-chain amino acid aminotransferase: D7S_00229.
- 3-Methyl-2-oxobutanoic acid <=> L-Valine. L-Valine + Pyruvate <=> 3-Methyl-2-oxobutanoic acid + L-Alanine (R01215, EC 2.6.1.66). Catalysed by alanine-synthesizing transaminase: D7S_01918.
- L-Leucine <=> 4-Methyl-2-oxopentanoate. L-Leucine + 2-Oxoglutarate <=> 4-Methyl-2-oxopentanoate + L-Glutamate (R01090, EC 2.6.1.42). Catalysed by branched-chain amino acid aminotransferase: D7S_00229.
